# Metabolic pathways - Mucilaginibacter sp. KACC 22773
KEGG pathway muk01100
Organism: Mucilaginibacter sp. KACC 22773 (Prokaryotes > Bacteria > Bacteroidota > Mucilaginibacter)
The steps and any description are KEGG's general ones. This genome's genes are matched to them by orthology.
Only part of this genome's gene assignments is listed here.
Class: Pathway map

## Glycine cleavage system (module M00621, partly present)
(1) Glycine + Lipoylprotein <=> [Protein]-S8-aminomethyldihydrolipoyllysine + CO2. Reaction R03425.
(2) [Protein]-S8-aminomethyldihydrolipoyllysine + Tetrahydrofolate <=> Dihydrolipoylprotein + 5,10-Methylenetetrahydrofolate + Ammonia (R04125, EC 2.1.2.10). Catalysed by glycine cleavage system T protein (aminomethyltransferase): gcvT (PQ469_28955).
(3) Dihydrolipoylprotein <=> Lipoylprotein. Dihydrolipoylprotein + NAD+ <=> Lipoylprotein + NADH + H+ (R03815, EC 1.8.1.4). Catalysed by dihydrolipoyl dehydrogenase: lpdA (PQ469_02815), lpdA (PQ469_19555).
(4) From the substrate of step 2: Glycine + Tetrahydrofolate <=> Ammonia + 5,10-Methylenetetrahydrofolate. Glycine + Tetrahydrofolate + NAD+ <=> 5,10-Methylenetetrahydrofolate + Ammonia + CO2 + NADH + H+ (R01221, EC 1.4.1.27). Catalysed by dihydrolipoyl dehydrogenase: lpdA; glycine cleavage system T protein (aminomethyltransferase): gcvT.

## Methionine degradation (module M00035, partly present)
(1) L-Methionine <=> S-Adenosyl-L-methionine. Orthophosphate + Diphosphate + S-Adenosyl-L-methionine <=> ATP + L-Methionine + H2O (R00177, EC 2.5.1.6). Catalysed by S-adenosylmethionine synthetase: metK (PQ469_23260).
(2) S-Adenosyl-L-methionine <=> S-Adenosyl-L-homocysteine. Reaction R04858.
(3) S-Adenosyl-L-homocysteine <=> L-Homocysteine. S-Adenosyl-L-homocysteine + H2O <=> Adenosine + L-Homocysteine (R00192, EC 3.13.2.1). Catalysed by adenosylhomocysteinase: ahcY (PQ469_00855).
(4) L-Serine + L-Homocysteine <=> L-Cystathionine. Reaction R01290.

## Further reactions
Acetyl-CoA <=> Malonyl-CoA. ATP + Acetyl-CoA + HCO3- <=> ADP + Orthophosphate + Malonyl-CoA (R00742, EC 6.4.1.2). Catalysed by acetyl-CoA carboxylase, biotin carboxylase subunit: accC (PQ469_30985); acetyl-CoA carboxylase carboxyl transferase subunit beta: accD (PQ469_13170).
Fumarate <=> (S)-Malate. (S)-Malate <=> Fumarate + H2O (R01082, EC 4.2.1.2). Catalysed by fumarate hydratase, class II: fumC (PQ469_21105).
Succinate <=> Succinyl-CoA. ATP + Succinate + CoA <=> ADP + Orthophosphate + Succinyl-CoA (R00405, EC 6.2.1.5). Catalysed by succinyl-CoA synthetase alpha subunit: sucD (PQ469_07515); succinyl-CoA synthetase beta subunit: sucC (PQ469_05805).
Pyruvate <=> (S)-2-Acetolactate. (S)-2-Acetolactate + CO2 <=> 2 Pyruvate (R00226, EC 2.2.1.6). Catalysed by acetolactate synthase I/III small subunit: ilvN (PQ469_04180).
2-Oxobutanoate <=> (S)-2-Aceto-2-hydroxybutanoate. Pyruvate + 2-Oxobutanoate <=> (S)-2-Aceto-2-hydroxybutanoate + CO2 (R08648, EC 2.2.1.6). Catalysed by acetolactate synthase I/III small subunit: ilvN.
Uroporphyrinogen III <=> Coproporphyrinogen III. Uroporphyrinogen III <=> Coproporphyrinogen III + 4 CO2 (R03197, EC 4.1.1.37). Catalysed by uroporphyrinogen decarboxylase: hemE (PQ469_04105).
L-Tyrosine <=> Iminoglycine. L-Tyrosine + S-Adenosyl-L-methionine + Reduced acceptor <=> Iminoglycine + 4-Cresol + 5'-Deoxyadenosine + L-Methionine + Acceptor (R10246, EC 4.1.99.19). Catalysed by 2-iminoacetate synthase: thiH (PQ469_27280).
Thiamin monophosphate <=> Thiamin diphosphate. ATP + Thiamin monophosphate <=> ADP + Thiamin diphosphate (R00617, EC 2.7.4.16). Catalysed by thiamine-monophosphate kinase: thiL (PQ469_29380).
Enzyme N6-(dihydrolipoyl)lysine <=> Enzyme N6-(lipoyl)lysine. Enzyme N6-(dihydrolipoyl)lysine + NAD+ <=> Enzyme N6-(lipoyl)lysine + NADH + H+ (R07618, EC 1.8.1.4). Catalysed by dihydrolipoyl dehydrogenase: lpdA.
L-Citrulline + L-Aspartate <=> N-(L-Arginino)succinate. ATP + L-Citrulline + L-Aspartate <=> AMP + Diphosphate + N-(L-Arginino)succinate (R01954, EC 6.3.4.5). Catalysed by argininosuccinate synthase: argG (PQ469_10430).
Acetate <=> Acetyl-CoA. ATP + Acetate + CoA <=> AMP + Diphosphate + Acetyl-CoA (R00235, EC 6.2.1.1). Catalysed by acetyl-CoA synthetase: acs (PQ469_25535).
L-Glutamine <=> Carbamoyl phosphate. 2 ATP + L-Glutamine + HCO3- + H2O <=> 2 ADP + Orthophosphate + L-Glutamate + Carbamoyl phosphate (R00575, EC 6.3.5.5). Catalysed by carbamoyl-phosphate synthase large subunit: carB (PQ469_28060); carbamoyl-phosphate synthase small subunit: carA (PQ469_21580).
L-Threonine <=> 2-Oxobutanoate. L-Threonine <=> 2-Oxobutanoate + Ammonia (R00996, EC 4.3.1.19). Catalysed by threonine dehydratase: ilvA (PQ469_04225).
Dehypoxanthine futalosine <=> Cyclic dehypoxanthine futalosine. Dehypoxanthine futalosine + S-Adenosyl-L-methionine <=> Cyclic dehypoxanthine futalosine + 5'-Deoxyadenosine + L-Methionine (R08588, EC 1.21.98.1). Catalysed by cyclic dehypoxanthinyl futalosine synthase: mqnC (PQ469_10770).
D-Fructose 6-phosphate <=> D-Glucosamine 6-phosphate. L-Glutamine + D-Fructose 6-phosphate <=> L-Glutamate + D-Glucosamine 6-phosphate (R00768, EC 2.6.1.16). Catalysed by glutamine---fructose-6-phosphate transaminase (isomerizing): glmS (PQ469_17510).
UDP-N-acetyl-alpha-D-glucosamine <=> UDP-N-acetyl-3-(1-carboxyvinyl)-D-glucosamine. Phosphoenolpyruvate + UDP-N-acetyl-alpha-D-glucosamine <=> UDP-N-acetyl-3-(1-carboxyvinyl)-D-glucosamine + Orthophosphate (R00660, EC 2.5.1.7). Catalysed by UDP-N-acetylglucosamine 1-carboxyvinyltransferase: murA (PQ469_08560).
Iminoaspartate <=> Quinolinate. Quinolinate + 2 H2O + Orthophosphate <=> Iminoaspartate + Glycerone phosphate (R04292, EC 2.5.1.72). Catalysed by quinolinate synthase: nadA (PQ469_29455).
L-Serine <=> Pyruvate. L-Serine <=> Pyruvate + Ammonia (R00220, EC 4.3.1.19). Catalysed by threonine dehydratase: ilvA.
GDP-mannose <=> GDP-4-dehydro-6-deoxy-D-mannose. GDP-mannose <=> GDP-4-dehydro-6-deoxy-D-mannose + H2O (R00888, EC 4.2.1.47). Catalysed by GDPmannose 4,6-dehydratase: gmd (PQ469_02360).
Xanthosine 5'-phosphate <=> GMP. ATP + Xanthosine 5'-phosphate + Ammonia <=> AMP + Diphosphate + GMP (R01230, EC 6.3.5.2). Catalysed by GMP synthase (glutamine-hydrolysing): guaA (PQ469_18110).
Xanthosine 5'-phosphate <=> GMP. ATP + Xanthosine 5'-phosphate + L-Glutamine + H2O <=> AMP + Diphosphate + GMP + L-Glutamate (R01231, EC 6.3.5.2). Catalysed by GMP synthase (glutamine-hydrolysing): guaA.
UMP <=> UDP. ATP + UMP <=> ADP + UDP (R00158, EC 2.7.4.22). Catalysed by uridylate kinase: pyrH (PQ469_00525).
Ubiquinone + NADH + H+ => Ubiquinol + NAD+. Ubiquinone + NADH + H+ + 4 H+ <=> Ubiquinol + NAD+ + 4 H+ (R11945, EC 7.1.1.2). Catalysed by NADH-quinone oxidoreductase subunit F: nuoF (PQ469_23190); NADH-quinone oxidoreductase subunit H: nuoH (PQ469_23180).
2-Oxoadipate <=> Glutaryl-CoA. 2-Oxoadipate + CoA + NAD+ <=> Glutaryl-CoA + CO2 + NADH + H+ (R01933, EC 1.2.1.-). Catalysed by dihydrolipoyl dehydrogenase: lpdA.
L-Glutamate <=> L-Glutamine. L-Glutamine + H2O <=> L-Glutamate + Ammonia (R00256, EC 6.3.5.5). Catalysed by carbamoyl-phosphate synthase large subunit: carB; carbamoyl-phosphate synthase small subunit: carA.
Acetate <=> Acetyl adenylate. ATP + Acetate <=> Diphosphate + Acetyl adenylate (R00316, EC 6.2.1.1). Catalysed by acetyl-CoA synthetase: acs.
Acetyl adenylate <=> Acetyl-CoA. Acetyl adenylate + CoA <=> AMP + Acetyl-CoA (R00236, EC 6.2.1.1). Catalysed by acetyl-CoA synthetase: acs.
Pyruvate <=> Acetyl-CoA. Pyruvate + CoA + NAD+ <=> Acetyl-CoA + CO2 + NADH + H+ (R00209, EC 1.2.1.104). Catalysed by dihydrolipoyl dehydrogenase: lpdA.
2-Oxoglutarate <=> Succinyl-CoA. 2-Oxoglutarate + CoA + NAD+ <=> Succinyl-CoA + CO2 + NADH + H+ (R08549, EC 1.2.1.105). Catalysed by dihydrolipoyl dehydrogenase: lpdA.
L-Phenylalanine <=> 2-Phenylacetamide. L-Phenylalanine + Oxygen <=> 2-Phenylacetamide + CO2 (R00698, EC 1.11.1.21). Catalysed by catalase-peroxidase: katG (PQ469_16295).
4-Coumaryl alcohol <=> p-Hydroxyphenyl lignin (R04007, EC 1.11.1.21). Catalysed by catalase-peroxidase: katG.
Coniferyl alcohol <=> Guaiacyl lignin (R02596, EC 1.11.1.21). Catalysed by catalase-peroxidase: katG.
Sinapyl alcohol <=> Syringyl lignin (R03919, EC 1.11.1.21). Catalysed by catalase-peroxidase: katG.
Itaconate <=> Itaconyl-CoA. ATP + Itaconate + CoA <=> ADP + Orthophosphate + Itaconyl-CoA (R02404, EC 6.2.1.5). Catalysed by succinyl-CoA synthetase alpha subunit: sucD; succinyl-CoA synthetase beta subunit: sucC.
dCTP <=> dUTP. dCTP + H2O <=> dUTP + Ammonia (R02325, EC 3.5.4.13). Catalysed by dCTP deaminase: dcd (PQ469_24025).
Uroporphyrinogen I <=> Coproporphyrinogen I. Uroporphyrinogen I <=> Coproporphyrinogen I + 4 CO2 (R04972, EC 4.1.1.37). Catalysed by uroporphyrinogen decarboxylase: hemE.
3-Hydroxyanthranilate <=> Cinnavalininate. 2 3-Hydroxyanthranilate + 4 Oxygen <=> Cinnavalininate + 2 Superoxide + 2 Hydrogen peroxide + 2 H+ (R02670, EC 1.11.1.21). Catalysed by catalase-peroxidase: katG.
Propanoate <=> Propanoyl-CoA. ATP + Propanoate + CoA <=> AMP + Diphosphate + Propanoyl-CoA (R00925, EC 6.2.1.1). Catalysed by acetyl-CoA synthetase: acs.
Carbamate <=> Carbamoyl phosphate. ATP + Carbamate <=> ADP + Carbamoyl phosphate (R01395, EC 6.3.5.5). Catalysed by carbamoyl-phosphate synthase large subunit: carB; carbamoyl-phosphate synthase small subunit: carA.

## Other genes on the map
atpA (PQ469_02680): F-type H+/Na+-transporting ATPase subunit alpha [K02111; EC 7.1.2.2, 7.2.2.1]
atpD (PQ469_04160): F-type H+/Na+-transporting ATPase subunit beta [K02112; EC 7.1.2.2, 7.2.2.1]
